KBase model GCF_000284075.1: Reactions with no subsystem (part 2 of 2)
Organism: Rickettsia rhipicephali str. 3-7-female6-CWPP
193 reactions and 128 genes.

reaction | equation | compartment | EC | gene rule | PMID
rxn05363_c0: 4-methyl-hexanoyl-ACP:malonyl-[acyl-carrier-protein] C-acyltransferase (decarboxylating) | Malonyl-acyl-carrierprotein- + 4-methyl-hexanoyl-ACP → CO2 + ACP + 6-methyl-3-oxo-octanoyl-ACP | cytosol | 2.3.1.0 | MCC_RS06670 and MCC_RS06610 | -
rxn05364_c0: 6-methyl-3-oxo-octanoyl-ACP:NADP+ oxidoreductase | NADPH + H+ + 6-methyl-3-oxo-octanoyl-ACP ⇌ NADP + 6-methyl-3-hydroxy-octanoyl-ACP | cytosol | 1.1.1.0 | MCC_RS06680 | -
rxn05365_c0: 6-methyl-3-hydroxy-octanoyl-ACP hydro-lyase | 6-methyl-3-hydroxy-octanoyl-ACP → H2O + 6-methyl-trans-oct-2-enoyl-ACP | cytosol | 4.2.1.0 | - | -
rxn05434_c0: 6-methyl-trans-oct-2-enoyl-ACP:NAD+ oxidoreductase (A-specific) | NADH + H+ + 6-methyl-trans-oct-2-enoyl-ACP → NAD + 6-methyl-octanoyl-ACP | cytosol | 1.3.1.0 | MCC_RS03135 | -
rxn05367_c0: 6-methyl-octanoyl-ACP:malonyl-[acyl-carrier-protein] C-acyltransferase (decarboxylating) | Malonyl-acyl-carrierprotein- + 6-methyl-octanoyl-ACP → CO2 + ACP + 8-methyl-3-oxo-decanoyl-ACP | cytosol | 2.3.1.0 | MCC_RS06670 and MCC_RS06610 | -
rxn05368_c0: 8-methyl-3-oxo-decanoyl-ACP:NADP+ oxidoreductase | NADPH + H+ + 8-methyl-3-oxo-decanoyl-ACP ⇌ NADP + 8-methyl-3-hydroxy-decanoyl-ACP | cytosol | 1.1.1.0 | MCC_RS06680 | -
rxn05369_c0: 8-methyl-3-hydroxy-decanoyl-ACP hydro-lyase | 8-methyl-3-hydroxy-decanoyl-ACP → H2O + 8-methyl-trans-dec-2-enoyl-ACP | cytosol | 4.2.1.0 | - | -
rxn05435_c0: 8-methyl-trans-dec-2-enoyl-ACP:NAD+ oxidoreductase (A-specific) | NADH + H+ + 8-methyl-trans-dec-2-enoyl-ACP → NAD + 8-methyl-decanoyl-ACP | cytosol | 1.3.1.0 | MCC_RS03135 | -
rxn05371_c0: 8-methyl-decanoyl-ACP:malonyl-[acyl-carrier-protein] C-acyltransferase (decarboxylating) | Malonyl-acyl-carrierprotein- + 8-methyl-decanoyl-ACP → CO2 + ACP + 10-methyl-3-oxo-dodecanoyl-ACP | cytosol | 2.3.1.0 | MCC_RS06670 and MCC_RS06610 | -
rxn05372_c0: 10-methyl-3-oxo-dodecanoyl-ACP:NADP+ oxidoreductase | NADPH + H+ + 10-methyl-3-oxo-dodecanoyl-ACP ⇌ NADP + 10-methyl-3-hydroxy-dodecanoyl-ACP | cytosol | 1.1.1.0 | MCC_RS06680 | -
rxn05373_c0: 10-methyl-3-hydroxy-dodecanoyl-ACP hydro-lyase | 10-methyl-3-hydroxy-dodecanoyl-ACP → H2O + 10-methyl-trans-dodec-2-enoyl-ACP | cytosol | 4.2.1.0 | - | -
rxn05436_c0: 10-methyl-trans-dodec-2-enoyl-ACP:NAD+ oxidoreductase (A-specific) | NADH + H+ + 10-methyl-trans-dodec-2-enoyl-ACP → NAD + 10-methyl-dodecanoyl-ACP | cytosol | 1.3.1.0 | MCC_RS03135 | -
rxn05375_c0: 10-methyl-dodecanoyl-ACP:malonyl-[acyl-carrier-protein] C-acyltransferase (decarboxylating) | Malonyl-acyl-carrierprotein- + 10-methyl-dodecanoyl-ACP → CO2 + ACP + 12-methyl-3-oxo-tetra-decanoyl-ACP | cytosol | 2.3.1.0 | MCC_RS06670 and MCC_RS06610 | -
rxn05376_c0: 12-methyl-3-oxo-tetra-decanoyl-ACP:NADP+ oxidoreductase | NADPH + H+ + 12-methyl-3-oxo-tetra-decanoyl-ACP ⇌ NADP + 12-methyl-3-hydroxy-tetra-decanoyl-ACP | cytosol | 1.1.1.0 | MCC_RS06680 | -
rxn05377_c0: 12-methyl-3-hydroxy-tetra-decanoyl-ACP hydro-lyase | 12-methyl-3-hydroxy-tetra-decanoyl-ACP → H2O + 12-methyl-trans-tetra-dec-2-enoyl-ACP | cytosol | 4.2.1.0 | - | -
rxn05437_c0: 12-methyl-trans-tetra-dec-2-enoyl-ACP:NAD+ oxidoreductase (A-specific) | NADH + H+ + 12-methyl-trans-tetra-dec-2-enoyl-ACP → NAD + 12-methyl-tetra-decanoyl-ACP | cytosol | 1.3.1.0 | MCC_RS03135 | -
rxn05379_c0: 12-methyl-tetra-decanoyl-ACP:malonyl-[acyl-carrier-protein] C-acyltransferase (decarboxylating) | Malonyl-acyl-carrierprotein- + 12-methyl-tetra-decanoyl-ACP → CO2 + ACP + 14-methyl-3-oxo-hexa-decanoyl-ACP | cytosol | 2.3.1.0 | MCC_RS06670 and MCC_RS06610 | -
rxn05380_c0: 14-methyl-3-oxo-hexa-decanoyl-ACP:NADP+ oxidoreductase | NADPH + H+ + 14-methyl-3-oxo-hexa-decanoyl-ACP ⇌ NADP + 14-methyl-3-hydroxy-hexa-decanoyl-ACP | cytosol | 1.1.1.0 | MCC_RS06680 | -
rxn05381_c0: 14-methyl-3-hydroxy-hexa-decanoyl-ACP hydro-lyase | 14-methyl-3-hydroxy-hexa-decanoyl-ACP → H2O + 14-methyl-trans-hexa-dec-2-enoyl-ACP | cytosol | 4.2.1.0 | - | -
rxn05438_c0: 14-methyl-trans-hexa-dec-2-enoyl-ACP:NAD+ oxidoreductase (A-specific) | NADH + H+ + 14-methyl-trans-hexa-dec-2-enoyl-ACP → NAD + 14-methyl-hexa-decanoyl-ACP | cytosol | 1.3.1.0 | MCC_RS03135 | -
rxn13783_c0: DNA replication | → DNA replication | cytosol | - | MCC_RS03780 and MCC_RS00365 and MCC_RS05235 and MCC_RS01910 and MCC_RS04720 and MCC_RS00075 and MCC_RS02880 and MCC_RS01765 and MCC_RS01005 and MCC_RS02140 and MCC_RS06135 and MCC_RS01635 and MCC_RS00395 and MCC_RS05070 and MCC_RS06560 and MCC_RS03580 | -
rxn12637_c0: aminopeptidase | H2O + gly-asp-L ⇌ Glycine + L-Aspartate | cytosol | 3.4.13.18 | MCC_RS07025 or MCC_RS01475 | -
rxn12846_c0: Gly-Phe aminopeptidase | H2O + Gly-Phe ⇌ Glycine + L-Phenylalanine | cytosol | 3.4.11.2 | MCC_RS07025 or MCC_RS01475 | -
rxn12641_c0: aminopeptidase | H2O + L-alanylglycine ⇌ Glycine + L-Alanine | cytosol | 3.4.13.18 | MCC_RS07025 or MCC_RS01475 | -
rxn12847_c0: Gly-Try aminopeptidase | H2O + Gly-Tyr ⇌ Glycine + L-Tyrosine | cytosol | 3.4.11.2 | MCC_RS07025 or MCC_RS01475 | -
rxn12646_c0: aminopeptidase | H2O + Gly-Gln ⇌ Glycine + L-Glutamine | cytosol | 3.4.13.18 | MCC_RS07025 or MCC_RS01475 | -
rxn12844_c0: Gly-Cys aminopeptidase | H2O + Gly-Cys ⇌ Glycine + L-Cysteine | cytosol | 3.4.11.2 | MCC_RS07025 or MCC_RS01475 | -
rxn12634_c0: methionyl aminopeptidase | H2O + gly-glu-L ⇌ L-Glutamate + Glycine | cytosol | - | MCC_RS07025 or MCC_RS01475 | -
rxn01210_c0: 10-Formyltetrahydrofolate:L-glutamate ligase (ADP-forming) | ATP + L-Glutamate + 10-Formyltetrahydrofolate → ADP + Phosphate + H+ + 10-Formyl-THF-L-glutamate | cytosol | 6.3.2.12, 6.3.2.17 | MCC_RS04080 | -
rxn12640_c0: methionyl aminopeptidase | H2O + ala-L-glu-L ⇌ L-Glutamate + L-Alanine | cytosol | - | MCC_RS07025 or MCC_RS01475 | -
rxn02339_c0: 4-Hydroxy-L-glutamate:2-oxoglutarate aminotransferase | 2-Oxoglutarate + 4-Hydroxy-L-glutamate ⇌ L-Glutamate + 4-Hydroxy-2-oxoglutarate | cytosol | 2.6.1.23 | MCC_RS01130 | -
rxn12644_c0: methionyl aminopeptidase | H2O + ala-L-Thr-L ⇌ L-Alanine + L-Threonine | cytosol | - | MCC_RS07025 or MCC_RS01475 | -
rxn12639_c0: aminopeptidase | H2O + Ala-Gln ⇌ L-Alanine + L-Glutamine | cytosol | 3.4.13.18 | MCC_RS07025 or MCC_RS01475 | -
rxn12633_c0: aminopeptidase | H2O + ala-L-asp-L ⇌ L-Alanine + L-Aspartate | cytosol | 3.4.13.18 | MCC_RS07025 or MCC_RS01475 | -
rxn12642_c0: aminopeptidase | H2O + Ala-His ⇌ L-Alanine + L-Histidine | cytosol | 3.4.13.18 | MCC_RS07025 or MCC_RS01475 | -
rxn12636_c0: methionyl aminopeptidase | H2O + H+ + met-L-ala-L ⇌ L-Alanine + L-Methionine | cytosol | - | MCC_RS07025 or MCC_RS01475 | -
rxn12635_c0: aminopeptidase | H2O + Gly-Met ⇌ Glycine + L-Methionine | cytosol | 3.4.13.18 | MCC_RS07025 or MCC_RS01475 | -
rxn12845_c0: Gly-Leu aminopeptidase | H2O + Gly-Leu ⇌ Glycine + L-Leucine | cytosol | 3.4.11.2 | MCC_RS07025 or MCC_RS01475 | -
rxn12645_c0: methionyl aminopeptidase | H2O + gly-asn-L ⇌ Glycine + L-Asparagine | cytosol | - | MCC_RS07025 or MCC_RS01475 | -
rxn13143_c0: Threonine dehydrogenase | NADH + Acetate + Glycine + 2 H+ → H2O + NAD + L-Threonine | cytosol | - | - | -
rxn05227_c0: Aspartate oxidase | FAD + L-Aspartate → FADH2 + Iminoaspartate | cytosol | - | - | -
rxn11258_c0: para-aminobenzoate synthetase component II | L-Glutamine + Chorismate → Pyruvate + L-Glutamate + H+ + ABEE | cytosol | - | - | -
rxn02185_c0: 2-Acetolactate pyruvate-lyase (carboxylating) | Pyruvate + 2-Hydroxyethyl-ThPP → TPP + ALCTT | cytosol | 2.2.1.6 | - | -
rxn10060_c0: NAD kinase (dTTP) | NAD + TTP ⇌ NADP + H+ + dTDP | cytosol | 2.7.1.23 | MCC_RS03725 | -
rxn10307_c0: palmitoyl-lipoteichoic acid synthesis (n=24), linked, N-acetylglucosamine substituted | 24 UDP-N-acetylglucosamine + Palmitoyllipoteichoic acid (n=24), linked, unsubstituted ⇌ 24 UDP + Palmitoyllipoteichoic acid (n=24), linked, N-acetyl-D-glucosamine | cytosol | 2.7.8.- | MCC_RS07040 | -
rxn12638_c0: methionyl aminopeptidase | H2O + gly-pro-L → Glycine + L-Proline | cytosol | - | MCC_RS07025 or MCC_RS01475 | -
rxn10314_c0: anteisopentadecanoyl-lipoteichoic acid synthesis (n=24), linked, N-acetylglucosamine substituted | 24 UDP-N-acetylglucosamine + Anteisopentadecanoyllipoteichoic acid (n=24), linked, unsubstituted ⇌ 24 UDP + Anteisopentadecanoyllipoteichoic acid (n=24), linked, N-acetyl-D-glucosamine | cytosol | 2.7.8.- | MCC_RS07040 | -
rxn05450_c0: 14-methyl-trans-pentadec-2-enoyl-ACP:NAD+ oxidoreductase (A-specific) | NADH + H+ + 14-methyl-trans-pentadec-2-enoyl-ACP → NAD + 14-methyl-pentadecanoyl-ACP | cytosol | 1.3.1.0 | MCC_RS03135 | -
rxn06673_c0: Acetyl-CoA:carbon-dioxide ligase (ADP-forming) | Acetyl-CoA + Carboxybiotin-carboxyl-carrier protein → Malonyl-CoA + Holo-[carboxylase] | cytosol | 6.4.1.2 | MCC_RS05440 | -
rxn05448_c0: 10-methyl-trans-undec-2-enoyl-ACP:NAD+ oxidoreductase (A-specific) | NADH + H+ + 10-methyl-trans-undec-2-enoyl-ACP → NAD + 10-methyl-undecanoyl-ACP | cytosol | 1.3.1.0 | MCC_RS03135 | -
rxn05425_c0: 10-methyl-undecanoyl-ACP:malonyl-[acyl-carrier-protein] C-acyltransferase (decarboxylating) | Malonyl-acyl-carrierprotein- + 10-methyl-undecanoyl-ACP → CO2 + ACP + 12-methyl-3-oxo-tridecanoyl-ACP | cytosol | 2.3.1.0 | MCC_RS06670 and MCC_RS06610 | -
rxn05426_c0: 12-methyl-3-oxo-tridecanoyl-ACP:NADP+ oxidoreductase | NADPH + H+ + 12-methyl-3-oxo-tridecanoyl-ACP ⇌ NADP + 12-methyl-3-hydroxy-tridecanoyl-ACP | cytosol | 1.1.1.0 | MCC_RS06680 | -
rxn05446_c0: 6-methyl-trans-hept-2-enoyl-ACP:NAD+ oxidoreductase (A-specific) | NADH + H+ + 6-methyl-trans-hept-2-enoyl-ACP → NAD + 6-methyl-heptanoyl-ACP | cytosol | 1.3.1.0 | MCC_RS03135 | -
rxn05417_c0: 6-methyl-heptanoyl-ACP:malonyl-[acyl-carrier-protein] C-acyltransferase (decarboxylating) | Malonyl-acyl-carrierprotein- + 6-methyl-heptanoyl-ACP → CO2 + ACP + 8-methyl-3-oxo-nonanoyl-ACP | cytosol | 2.3.1.0 | MCC_RS06670 and MCC_RS06610 | -
rxn05418_c0: 8-methyl-3-oxo-nonanoyl-ACP:NADP+ oxidoreductase | NADPH + H+ + 8-methyl-3-oxo-nonanoyl-ACP ⇌ NADP + 8-methyl-3-hydroxy-nonanoyl-ACP | cytosol | 1.1.1.0 | MCC_RS06680 | -
rxn09562_c0: guanylate kinase (GMP:dATP) | H+ + dATP + GMP ⇌ GDP + dADP | cytosol | - | MCC_RS06645 | -
rxn13784_c0: RNA transcription | → RNA transcription | cytosol | - | MCC_RS05585 and MCC_RS04795 and MCC_RS00595 and MCC_RS01465 and MCC_RS01330 and MCC_RS05335 and MCC_RS01460 and MCC_RS00400 and MCC_RS01300 | -
rxn00058_c0: Ferrocytochrome-c:oxygen oxidoreductase | O2 + 4 H+ + 4 Cytochrome c2+ ⇌ 2 H2O + 4 Cytochrome c3+ | cytosol | 1.7.2.1, 1.9.3.1 | MCC_RS03450 or MCC_RS03445 or MCC_RS01775 | -
rxn12643_c0: aminopeptidase | H2O + Ala-Leu → L-Alanine + L-Leucine | cytosol | 3.4.13.18 | MCC_RS07025 or MCC_RS01475 | -
rxn12224_c0: 2-octaprenyl-6-methoxyphenol hydroxylase | O2 + 2-Octaprenyl-6-methoxyphenol → H2O + 2-Octaprenyl-6-methoxy-1,4-benzoquinone | cytosol | - | MCC_RS04925 | -
rxn13782_c0: Protein biosynthesis | → Protein biosynthesis | cytosol | - | MCC_RS05670 and MCC_RS05420 and MCC_RS05690 and MCC_RS03575 and MCC_RS05625 and MCC_RS05640 and MCC_RS05575 and MCC_RS03570 and MCC_RS01455 and MCC_RS05660 and MCC_RS04365 and MCC_RS05630 and MCC_RS01445 and MCC_RS00835 and MCC_RS05705 and MCC_RS05635 and MCC_RS06535 and MCC_RS03595 and MCC_RS05685 and MCC_RS00840 and MCC_RS00190 and MCC_RS05470 and MCC_RS05700 and MCC_RS01490 and MCC_RS01090 and MCC_RS00195 and MCC_RS06445 and MCC_RS05610 and MCC_RS01220 and MCC_RS05710 and MCC_RS02710 and MCC_RS00740 and MCC_RS01415 and MCC_RS05325 and MCC_RS00830 and MCC_RS01225 and MCC_RS01520 and MCC_RS05320 and MCC_RS00235 and MCC_RS05665 and MCC_RS01530 and MCC_RS01410 and MCC_RS03995 and MCC_RS04510 and MCC_RS02175 and MCC_RS04820 and MCC_RS05650 and MCC_RS05595 and MCC_RS05645 and MCC_RS01450 and MCC_RS01950 and MCC_RS05655 and MCC_RS00995 and MCC_RS05580 and MCC_RS01525 and MCC_RS05620 and MCC_RS02170 and MCC_RS05615 and MCC_RS05965 and MCC_RS00825 and MCC_RS02065 and MCC_RS05680 and MCC_RS06605 and MCC_RS05695 and MCC_RS02990 and MCC_RS01095 and MCC_RS01305 and MCC_RS05675 and MCC_RS06440 and MCC_RS05935 and MCC_RS05400 and MCC_RS05330 and MCC_RS05590 and MCC_RS00240 | -
rxn05460_c0: 3-Oxooctodecanoyl-ACP:malonyl-[acyl-carrier-protein] C-acyltransferase (decarboxylating) | hexadecanoyl-acp + Malonyl-acyl-carrierprotein- → CO2 + ACP + 3-Oxooctodecanoyl-ACP | cytosol | 2.3.1.0 | MCC_RS06670 and MCC_RS06610 | -
rxn05461_c0: 3-Hydroxyoctodecanoyl-ACP:NADP+ oxidoreductase | NADPH + H+ + 3-Oxooctodecanoyl-ACP ⇌ NADP + 3-Hydroxyoctodecanoyl-ACP | cytosol | 1.1.1.0 | MCC_RS06680 | -
rxn10313_c0: isopentadecanoyl-lipoteichoic acid synthesis (n=24), linked, N-acetylglucosamine substituted | 24 UDP-N-acetylglucosamine + Isopentadecanoyllipoteichoic acid (n=24), linked, unsubstituted ⇌ 24 UDP + Isopentadecanoyllipoteichoic acid (n=24), linked, N-acetyl-D-glucosamine | cytosol | 2.7.8.- | MCC_RS07040 | -
rxn04132_c0: rxn04132 | H2O + 5-Hydroxyisourate → CO2 + H+ + (R)-Allantoin | cytosol | - | - | -
rxn10310_c0: isoheptadecanoyl-lipoteichoic acid synthesis (n=24), linked, N-acetylglucosamine substituted | 24 UDP-N-acetylglucosamine + Isoheptadecanoyllipoteichoic acid (n=24), linked, unsubstituted ⇌ 24 UDP + Isoheptadecanoyllipoteichoic acid (n=24), linked, N-acetyl-D-glucosamine | cytosol | 2.7.8.- | MCC_RS07040 | -
rxn05445_c0: 4-methyl-trans-pent-2-enoyl-ACP:NAD+ oxidoreductase (A-specific) | NADH + H+ + 4-methyl-trans-pent-2-enoyl-ACP → NAD + 4-methyl-pentanoyl-ACP | cytosol | 1.3.1.0 | MCC_RS03135 | -
rxn05413_c0: 4-methyl-pentanoyl-ACP:malonyl-[acyl-carrier-protein] C-acyltransferase (decarboxylating) | Malonyl-acyl-carrierprotein- + 4-methyl-pentanoyl-ACP → CO2 + ACP + 6-methyl-3-oxo-heptanoyl-ACP | cytosol | 2.3.1.0 | MCC_RS06670 and MCC_RS06610 | -
rxn05414_c0: 6-methyl-3-oxo-heptanoyl-ACP:NADP+ oxidoreductase | NADPH + H+ + 6-methyl-3-oxo-heptanoyl-ACP ⇌ NADP + 6-methyl-3-hydroxy-heptanoyl-ACP | cytosol | 1.1.1.0 | MCC_RS06680 | -
rxn05449_c0: 12-methyl-trans-tridec-2-enoyl-ACP:NAD+ oxidoreductase (A-specific) | NADH + H+ + 12-methyl-trans-tridec-2-enoyl-ACP → NAD + 12-methyl-tridecanoyl-ACP | cytosol | 1.3.1.0 | MCC_RS03135 | -
rxn05429_c0: 12-methyl-tridecanoyl-ACP:malonyl-[acyl-carrier-protein] C-acyltransferase (decarboxylating) | Malonyl-acyl-carrierprotein- + 12-methyl-tridecanoyl-ACP → CO2 + ACP + 14-methyl-3-oxo-pentadecanoyl-ACP | cytosol | 2.3.1.0 | MCC_RS06670 and MCC_RS06610 | -
rxn05430_c0: 14-methyl-3-oxo-pentadecanoyl-ACP:NADP+ oxidoreductase | NADPH + H+ + 14-methyl-3-oxo-pentadecanoyl-ACP ⇌ NADP + 14-methyl-3-hydroxy-pentadecanoyl-ACP | cytosol | 1.1.1.0 | MCC_RS06680 | -
rxn03236_c0: 4a-hydroxytetrahydrobiopterin hydro-lyase | 4a-Hydroxytetrahydrobiopterin ⇌ H2O + Dihydrobiopterin | cytosol | 4.2.1.96 | MCC_RS02195 | -
rxn10309_c0: stearoyl-lipoteichoic acid synthesis (n=24), linked, N-acetylglucosamine substituted | 24 UDP-N-acetylglucosamine + Stearoyllipoteichoic acid (n=24), linked, unsubstituted ⇌ 24 UDP + Stearoyllipoteichoic acid (n=24), linked, N-acetyl-D-glucosamine | cytosol | 2.7.8.- | MCC_RS07040 | -
rxn01241_c0: Dihydrolipoamide:NAD+ oxidoreductase | NAD + Dihydrolipoamide ⇌ NADH + H+ + Lipoamide | cytosol | 1.8.1.4 | MCC_RS06810 or MCC_RS04425 | -
rxn10315_c0: isohexadecanoyl-lipoteichoic acid synthesis (n=24), linked, N-acetylglucosamine substituted | 24 UDP-N-acetylglucosamine + Isohexadecanoyllipoteichoic acid (n=24), linked, unsubstituted ⇌ 24 UDP + Isohexadecanoyllipoteichoic acid (n=24), linked, N-acetyl-D-glucosamine | cytosol | 2.7.8.- | MCC_RS07040 | -
rxn05447_c0: 8-methyl-trans-non-2-enoyl-ACP:NAD+ oxidoreductase (A-specific) | NADH + H+ + 8-methyl-trans-non-2-enoyl-ACP → NAD + 8-methyl-nonanoyl-ACP | cytosol | 1.3.1.0 | MCC_RS03135 | -
rxn05421_c0: 8-methyl-nonanoyl-ACP:malonyl-[acyl-carrier-protein] C-acyltransferase (decarboxylating) | Malonyl-acyl-carrierprotein- + 8-methyl-nonanoyl-ACP → CO2 + ACP + 10-methyl-3-oxo-undecanoyl-ACP | cytosol | 2.3.1.0 | MCC_RS06670 and MCC_RS06610 | -
rxn05422_c0: 10-methyl-3-oxo-undecanoyl-ACP:NADP+ oxidoreductase | NADPH + H+ + 10-methyl-3-oxo-undecanoyl-ACP ⇌ NADP + 10-methyl-3-hydroxy-undecanoyl-ACP | cytosol | 1.1.1.0 | MCC_RS06680 | -
rxn04133_c0: rxn04133 | H2O + 5-Hydroxyisourate → CO2 + H+ + Allantoin | cytosol | - | - | -
rxn10308_c0: myristoyl-lipoteichoic acid synthesis (n=24), linked, N-acetylglucosamine substituted | 24 UDP-N-acetylglucosamine + Myristoyllipoteichoic acid (n=24), linked, unsubstituted ⇌ 24 UDP + Myristoyllipoteichoic acid (n=24), linked, N-acetyl-D-glucosamine | cytosol | 2.7.8.- | MCC_RS07040 | -
rxn05464_c0: trans-Octodec-2-enoyl-ACP:NAD+ oxidoreductase (A-specific) | NADH + H+ + trans-Octodec-2-enoyl-ACP → NAD + Octodecanoyl-ACP | cytosol | 1.3.1.0 | MCC_RS03135 | -
rxn10312_c0: isotetradecanoyl-lipoteichoic acid synthesis (n=24), linked, N-acetylglucosamine substituted | 24 UDP-N-acetylglucosamine + Isotetradecanoyllipoteichoic acid (n=24), linked, unsubstituted ⇌ 24 UDP + Isotetradecanoyllipoteichoic acid (n=24), linked, N-acetyl-D-glucosamine | cytosol | 2.7.8.- | MCC_RS07040 | -
rxn10211_c0: palmitoyl-1-acylglycerol-3-phosphate O-acyltransferase | Palmitoyl-CoA + 1-hexadecanoyl-sn-glycerol 3-phosphate → CoA + 1,2-dihexadecanoyl-sn-glycerol 3-phosphate | cytosol | 2.3.1.51 | MCC_RS04515 | -
rxn00050_c0: rxn00050 | 2 Hydantoin-propionate → O2 + 2 H+ + 2 4-Imidazolone-5-propanoate | cytosol | 1.14.13.- | - | -
rxn10054_c0: dCMP deaminase (CMP) | NH3 + UMP → H2O + CMP + H+ | cytosol | 3.5.4.12 | - | -
rxn12008_c0: rxn12008 | Isopentenyldiphosphate + all-trans-Heptaprenyl diphosphate → PPi + H+ + Farnesylfarnesylgeraniol | cytosol | 2.5.1.- | - | -
rxn05743_c0: inositol catabolic reactions (lumped) | ATP + 2-Inosose → ADP + 2 H+ + Glycerone-phosphate + 3-Oxopropanoate | cytosol | - | - | -
rxn14184_c0: nitrite oxidase | O2 + 2 Nitrite → 2 Nitrate | cytosol | - | - | -
rxn04675_c0: menaquinone biosynthesis protein-related | 2-Oxoglutarate + H+ + Isochorismate → CO2 + Pyruvate + SHCHC | cytosol | 2.5.1.64, 4.1.1.71, 4.1.3.- | - | -
rxn00399_c0: L-Arginine,NADPH:oxygen oxidoreductase (nitric-oxide-forming) | 2 H2O + NADP + H+ + 2 Citrulline + 2 NO → NADPH + 3 O2 + 2 L-Arginine | cytosol | 1.14.13.39 | - | -
rxn12060_c0: rxn12060 | 2 S-Adenosyl-homocysteine + 2 H+ + Theophylline → 2 S-Adenosyl-L-methionine + XAN | cytosol | - | - | -
rxn02268_c0: (S)-2-methylbutanoyl-CoA:oxygen 2,3-oxidoreductase | 2 H2O + 2 Tiglyl-CoA → O2 + 2 2-Methylbutyryl-CoA | cytosol | 1.3.99.2 | - | -
rxn13150_c0: 5-formyltetrahydrofolate cyclo-ligase | 2 H2O + ATP + 10-Formyltetrahydrofolate → O2 + ADP + Phosphate + H+ + 5-Methyltetrahydrofolate | cytosol | - | - | -
rxn00558_c0: D-glucose-6-phosphate aldose-ketose-isomerase | D-glucose-6-phosphate → D-fructose-6-phosphate | cytosol | 5.3.1.9 | - | -
rxn10336_c0: stearoyl-cardiolipin synthase | 2 Phosphatidylglycerol dioctadecanoyl → Glycerol + Stearoylcardiolipin (B. subtilis) | cytosol | - | - | -
rxn05940_c0: 2-oxobutanoate:ferredoxin 2-oxidoreductase (CoA-propionylating) | CO2 + H+ + Propionyl-CoA + Reducedferredoxin → CoA + 2-Oxobutyrate + Oxidizedferredoxin | cytosol | 1.2.7.1, 1.2.7.2 | - | -
rxn03194_c0: (S)-2-Aceto-2-hydroxybutanoate pyruvate-lyase (carboxylating) | 2-Oxobutyrate + 2-Hydroxyethyl-ThPP → TPP + 2-Aceto-2-hydroxybutanoate | cytosol | 2.2.1.6 | - | -
rxn01748_c0: Allantoin amidohydrolase | Allantoate → H2O + Allantoin | cytosol | 3.5.2.5 | - | -
rxn12239_c0: 4-hydroxy-benzyl-alcohol dehydrogenase | NAD + 4-Hydroxy-benzylalcohol → NADH + H+ + p-Hydroxybenzaldehyde | cytosol | - | - | -
rxn00905_c0: 2-dehydropantoate formaldehyde-lyase (3-methyl-2-oxobutanoate-forming) | Formaldehyde + 3-Methyl-2-oxobutanoate → 2-Dehydropantoate | cytosol | 2.1.2.11, 4.1.2.12 | - | -
rxn13795_c0: 3-aminopropanaldehyde dehydrogenase | NADH + H+ + beta-Alanine → H2O + NAD + 3-aminopropanaldehyde | cytosol | - | - | -
rxn13786_c0: 1,3-diaminopropane oxidase | NH3 + H2O2 + H+ + 3-aminopropanaldehyde → H2O + O2 + 1,3-Propanediamine | cytosol | - | - | -
rxn09296_c0: hydrogen peroxide reductase (thioredoxin) | H2O2 + trdrd ⇌ 2 H2O + trdox | cytosol | 1.11.1.- | MCC_RS00670 | -
rxn11676_c0: acetyl-phosphate ammonia:thioredoxin disulfide oxidoreductase(glycine-forming) | H2O + NH3 + Acetylphosphate + trdox → Phosphate + Glycine + H+ + trdrd | cytosol | 1.21.4.2 | - | -